Glycerolipid metabolism in Hydrogenobaculum sp. 3684
Subsystem of Path2Models BMID000000141827, a genome-scale metabolic model of Hydrogenobaculum sp. 3684. It holds 2 reactions and 4 genes.
The model assigns no subsystems; reactions are grouped by the KEGG pathway of their KEGG reaction, so a group may be only a fragment of its pathway. Arrows are two-way because the pipeline did not curate directions.

- sn-glycerol 3-phosphate + acyl-CoA <-> 1-acyl-sn-glycerol 3-phosphate + 3'-phosphonatoadenosine 5'-{3-[(3R)-3-hydroxy-2,2-dimethyl-4-oxo-4-({3-oxo-3-[(2-sulfanylethyl)amino]propyl}amino)butyl] diphosphate} in the intracellular. acyl-CoA:sn-glycerol-3-phosphate 1-O-acyltransferase (EC 2.3.1.15), encoded by hyd:Hyd3684_0233 or hyd:Hyd3684_1182. PMID 9847135.
- 1-acyl-sn-glycerol 3-phosphate + acyl-CoA <-> a 1,2-diacylglycerol-3-phosphate + 3'-phosphonatoadenosine 5'-{3-[(3R)-3-hydroxy-2,2-dimethyl-4-oxo-4-({3-oxo-3-[(2-sulfanylethyl)amino]propyl}amino)butyl] diphosphate} in the intracellular. acyl-CoA:1-acyl-sn-glycerol-3-phosphate 2-O-acyltransferase (EC 2.3.1.51), encoded by hyd:Hyd3684_0421 or hyd:Hyd3684_0691. PMID 9847135.